Pathway: Biosynthesis of secondary metabolites - Oscillatoria nigro-viridis (part 3 of 3)
KEGG pathway oni01110
Organism: Oscillatoria nigro-viridis (Prokaryotes > Bacteria > Cyanobacteriota > Phormidium)
Projected from a reference pathway through KEGG orthologs, so not all of it need apply to this organism.

[Further reactions]
* L-Proline <=> (S)-1-Pyrroline-5-carboxylate. L-Proline + Quinone <=> (S)-1-Pyrroline-5-carboxylate + Hydroquinone (R01253, EC 1.5.5.2). Catalysed by RHH-type transcriptional regulator, proline utilization regulon repressor / proline dehydrogenase / delta 1-pyrroline-5-carboxylate dehydrogenase: Osc7112_0855.
* ATP + Glycerol <=> ADP + sn-Glycerol 3-phosphate (R00847, EC 2.7.1.30). Catalysed by glycerol kinase: Osc7112_3244.
* Links D-Glyceraldehyde and D-Glycerate. D-Glyceraldehyde + NAD+ + H2O <=> D-Glycerate + NADH + H+ (R01752, EC 1.2.1.3). Catalysed by aldehyde dehydrogenase (NAD+): Osc7112_5448.
* Links Triacylglycerol and 1,2-Diacyl-sn-glycerol. Triacylglycerol + H2O <=> 1,2-Diacyl-sn-glycerol + Fatty acid (R02250, EC 3.1.1.3). Catalysed by triacylglycerol lipase: Osc7112_0143, Osc7112_0144.
* Phosphatidate <=> CDP-diacylglycerol. CTP + Phosphatidate <=> Diphosphate + CDP-diacylglycerol (R01799, EC 2.7.7.41). Catalysed by phosphatidate cytidylyltransferase: Osc7112_0615.
* Phosphatidate <=> 1-Acyl-sn-glycerol 3-phosphate. Phosphatidate + CoA <=> 1-Acyl-sn-glycerol 3-phosphate + Acyl-CoA (R02241, EC 2.3.1.51). Catalysed by 1-acyl-sn-glycerol-3-phosphate acyltransferase: Osc7112_1348.
* 1,2-Diacyl-sn-glycerol <=> Phosphatidate. ATP + 1,2-Diacyl-sn-glycerol <=> ADP + Phosphatidate (R02240, EC 2.7.1.107). Catalysed by diacylglycerol kinase (ATP): Osc7112_5832.
* Links Triacylglycerol and 1,2-Diacyl-sn-glycerol. Triacylglycerol + CoA <=> 1,2-Diacyl-sn-glycerol + Acyl-CoA (R02251, EC 2.3.1.20). Catalysed by diacylglycerol/phytol O-acyltransferase: Osc7112_0503.
* Links 1,2-Diacyl-sn-glycerol and Sulfoquinovosyldiacylglycerol. UDP-6-sulfoquinovose + 1,2-Diacyl-sn-glycerol <=> Sulfoquinovosyldiacylglycerol + UDP (R06867). Catalysed by sulfoquinovosyltransferase: Osc7112_1342.
* ADP <=> ATP. ATP + NDP <=> ADP + Nucleoside triphosphate (R00331, EC 2.7.4.6). Catalysed by nucleoside-diphosphate kinase: Osc7112_0809.
* L-Glutamate 5-semialdehyde <=> L-Glutamyl 5-phosphate. L-Glutamate 5-semialdehyde + Orthophosphate + NADP+ <=> L-Glutamyl 5-phosphate + NADPH + H+ (R03313, EC 1.2.1.41). Catalysed by glutamate-5-semialdehyde dehydrogenase: Osc7112_1493, Osc7112_5024.
* N-Acetyl-L-glutamate 5-semialdehyde <=> N-Acetyl-L-glutamate 5-phosphate. N-Acetyl-L-glutamate 5-semialdehyde + Orthophosphate + NADP+ <=> N-Acetyl-L-glutamate 5-phosphate + NADPH + H+ (R03443, EC 1.2.1.38). Catalysed by N-acetyl-gamma-glutamyl-phosphate reductase: Osc7112_4733.
* S-Adenosylmethioninamine + Putrescine <=> Spermidine. S-Adenosylmethioninamine + Putrescine <=> 5'-Methylthioadenosine + Spermidine (R01920, EC 2.5.1.16). Catalysed by spermidine synthase: Osc7112_4177, Osc7112_4668.
* L-Ornithine <=> L-Proline. L-Ornithine <=> L-Proline + Ammonia (R00671, EC 4.3.1.12). Catalysed by arginine dihydrolase / ornithine cyclodeaminase: Osc7112_2263.
* sn-Glycerol 3-phosphate <=> Glycerone phosphate. sn-Glycerol 3-phosphate + NAD+ <=> Glycerone phosphate + NADH + H+ (R00842, EC 1.1.1.94). Catalysed by glycerol-3-phosphate dehydrogenase (NAD(P)+): Osc7112_4873.
* sn-Glycerol 3-phosphate <=> Glycerone phosphate. sn-Glycerol 3-phosphate + NADP+ <=> Glycerone phosphate + NADPH + H+ (R00844, EC 1.1.1.94). Catalysed by glycerol-3-phosphate dehydrogenase (NAD(P)+): Osc7112_4873.
* sn-Glycerol 3-phosphate <=> 1-Acyl-sn-glycerol 3-phosphate. Acyl phosphate + sn-Glycerol 3-phosphate <=> 1-Acyl-sn-glycerol 3-phosphate + Orthophosphate (R12241, EC 2.3.1.275). Catalysed by acyl phosphate:glycerol-3-phosphate acyltransferase: Osc7112_4969.
* D-Ribulose 5-phosphate <=> D-Xylulose 5-phosphate (R01529, EC 5.1.3.1). Catalysed by ribulose-phosphate 3-epimerase: Osc7112_6192.
* 2-Polyprenyl-6-methoxyphenol <=> 2-Polyprenyl-6-methoxy-1,4-benzoquinone. 2-Polyprenyl-6-methoxyphenol + Oxygen <=> 2-Polyprenyl-6-methoxy-1,4-benzoquinone + H2O (R08773, EC 1.14.13.-). Catalysed by 2-octaprenyl-6-methoxyphenol hydroxylase: Osc7112_3319.
* D-Fructose 6-phosphate <=> D-Fructose 1,6-bisphosphate. ATP + D-Fructose 6-phosphate <=> ADP + D-Fructose 1,6-bisphosphate (R00756, EC 2.7.1.11). Catalysed by ATP-dependent phosphofructokinase / diphosphate-dependent phosphofructokinase: Osc7112_5322.
* D-Fructose 1,6-bisphosphate <=> Glycerone phosphate + D-Glyceraldehyde 3-phosphate (R01068, EC 4.1.2.13). Catalysed by fructose-bisphosphate aldolase, class II: Osc7112_3519; fructose-bisphosphate aldolase, class I: Osc7112_1998.
* D-Glyceraldehyde 3-phosphate <=> Glycerone phosphate (R01015, EC 5.3.1.1). Catalysed by triosephosphate isomerase (TIM): Osc7112_1301.
* D-Glyceraldehyde 3-phosphate <=> 3-Phospho-D-glyceroyl phosphate. D-Glyceraldehyde 3-phosphate + Orthophosphate + NAD+ <=> 3-Phospho-D-glyceroyl phosphate + NADH + H+ (R01061, EC 1.2.1.12, 1.2.1.59). Catalysed by glyceraldehyde 3-phosphate dehydrogenase (phosphorylating): Osc7112_0023; glyceraldehyde-3-phosphate dehydrogenase (NAD(P)+) (phosphorylating): Osc7112_4898.
* D-Glyceraldehyde 3-phosphate <=> 3-Phospho-D-glyceroyl phosphate. D-Glyceraldehyde 3-phosphate + Orthophosphate + NADP+ <=> 3-Phospho-D-glyceroyl phosphate + NADPH + H+ (R01063, EC 1.2.1.59). Catalysed by glyceraldehyde-3-phosphate dehydrogenase (NAD(P)+) (phosphorylating): Osc7112_4898.
* D-Glyceraldehyde 3-phosphate + D-Fructose 6-phosphate <=> D-Erythrose 4-phosphate + D-Xylulose 5-phosphate. D-Fructose 6-phosphate + D-Glyceraldehyde 3-phosphate <=> D-Erythrose 4-phosphate + D-Xylulose 5-phosphate (R01067, EC 2.2.1.1). Catalysed by transketolase: Osc7112_6246.
* D-Glyceraldehyde 3-phosphate + Sedoheptulose 7-phosphate <=> D-Xylulose 5-phosphate + D-Ribose 5-phosphate. Sedoheptulose 7-phosphate + D-Glyceraldehyde 3-phosphate <=> D-Ribose 5-phosphate + D-Xylulose 5-phosphate (R01641, EC 2.2.1.1). Catalysed by transketolase: Osc7112_6246.
* D-Ribose 5-phosphate <=> 5-Phospho-alpha-D-ribose 1-diphosphate. ATP + D-Ribose 5-phosphate <=> AMP + 5-Phospho-alpha-D-ribose 1-diphosphate (R01049, EC 2.7.6.1). Catalysed by ribose-phosphate pyrophosphokinase: Osc7112_3216.
* D-Ribose 5-phosphate <=> D-Ribulose 5-phosphate (R01056, EC 5.3.1.6). Catalysed by ribose 5-phosphate isomerase A: Osc7112_0635.
* D-Glyceraldehyde 3-phosphate + Sedoheptulose 7-phosphate <=> D-Erythrose 4-phosphate + D-Fructose 6-phosphate. Sedoheptulose 7-phosphate + D-Glyceraldehyde 3-phosphate <=> D-Erythrose 4-phosphate + D-Fructose 6-phosphate (R08575, EC 2.2.1.2). Catalysed by transaldolase: Osc7112_2817.
* D-Fructose 6-phosphate <=> D-Fructose 1,6-bisphosphate. D-Fructose 1,6-bisphosphate + H2O <=> D-Fructose 6-phosphate + Orthophosphate (R00762, EC 3.1.3.11). Catalysed by fructose-1,6-bisphosphatase I: Osc7112_2816; fructose-1,6-bisphosphatase II / sedoheptulose-1,7-bisphosphatase: Osc7112_4212.
* D-Fructose 6-phosphate <=> D-Fructose 1,6-bisphosphate. Diphosphate + D-Fructose 6-phosphate <=> Orthophosphate + D-Fructose 1,6-bisphosphate (R00764, EC 2.7.1.90). Catalysed by ATP-dependent phosphofructokinase / diphosphate-dependent phosphofructokinase: Osc7112_5322.
* 2-Oxoadipate <=> Glutaryl-CoA. 2-Oxoadipate + CoA + NAD+ <=> Glutaryl-CoA + CO2 + NADH + H+ (R01933, EC 1.2.1.-). Catalysed by dihydrolipoyl dehydrogenase: Osc7112_6179.
* Indole <=> L-Tryptophan. L-Serine + Indole <=> L-Tryptophan + H2O (R00674, EC 4.2.1.20). Catalysed by tryptophan synthase alpha chain: Osc7112_5960; tryptophan synthase beta chain: Osc7112_3454.
* S-Adenosyl-L-methionine <=> S-Adenosylmethioninamine. S-Adenosyl-L-methionine + H+ <=> S-Adenosylmethioninamine + CO2 (R00178, EC 4.1.1.50). Catalysed by S-adenosylmethionine decarboxylase: Osc7112_5372.
* Urea <=> Urea-1-carboxylate. ATP + Urea + HCO3- <=> ADP + Orthophosphate + Urea-1-carboxylate (R00774, EC 6.3.4.6). Catalysed by urea/guanidine carboxylase: Osc7112_1631.
* Urea-1-carboxylate <=> CO2. Urea-1-carboxylate + H2O <=> 2 CO2 + 2 Ammonia (R00005, EC 3.5.1.54). Catalysed by allophanate hydrolase: Osc7112_1589.
* L-Arginine <=> Agmatine. L-Arginine <=> Agmatine + CO2 (R00566, EC 4.1.1.19). Catalysed by arginine decarboxylase: Osc7112_0196.
* N1-(3-Aminopropyl)agmatine <=> Spermidine. N1-(3-Aminopropyl)agmatine + H2O <=> Spermidine + Urea (R10347, EC 3.5.3.24). Catalysed by N1-aminopropylagmatine ureohydrolase: Osc7112_6201.
* Isocitrate <=> Oxalosuccinate. Isocitrate + NADP+ <=> Oxalosuccinate + NADPH + H+ (R01899, EC 1.1.1.42). Catalysed by isocitrate dehydrogenase: Osc7112_4387.
* Oxalosuccinate <=> 2-Oxoglutarate. Oxalosuccinate <=> 2-Oxoglutarate + CO2 (R00268, EC 1.1.1.42). Catalysed by isocitrate dehydrogenase: Osc7112_4387.
* alpha-D-Glucose 6-phosphate <=> beta-D-Glucose 6-phosphate (R02739, EC 5.1.3.15, 5.3.1.9). Catalysed by glucose-6-phosphate 1-epimerase: Osc7112_2179; glucose-6-phosphate isomerase: Osc7112_4888.
* beta-D-Glucose 6-phosphate <=> D-Glucono-1,5-lactone 6-phosphate. beta-D-Glucose 6-phosphate + NADP+ <=> D-Glucono-1,5-lactone 6-phosphate + NADPH + H+ (R02736, EC 1.1.1.363, 1.1.1.49). Catalysed by glucose-6-phosphate 1-dehydrogenase: Osc7112_2819.
* D-Glucono-1,5-lactone 6-phosphate <=> 6-Phospho-D-gluconate. D-Glucono-1,5-lactone 6-phosphate + H2O <=> 6-Phospho-D-gluconate (R02035, EC 3.1.1.31). Catalysed by 6-phosphogluconolactonase: Osc7112_0052.
* 6-Phospho-D-gluconate <=> D-Ribulose 5-phosphate. 6-Phospho-D-gluconate + NADP+ <=> D-Ribulose 5-phosphate + CO2 + NADPH + H+ (R01528, EC 1.1.1.44). Catalysed by 6-phosphogluconate dehydrogenase: Osc7112_2585.
* 6-Phospho-D-gluconate <=> D-Ribulose 5-phosphate. 6-Phospho-D-gluconate + NAD+ <=> D-Ribulose 5-phosphate + CO2 + NADH + H+ (R10221, EC 1.1.1.343). Catalysed by 6-phosphogluconate dehydrogenase: Osc7112_2585.
* beta-D-Glucose 6-phosphate <=> D-Glucono-1,5-lactone 6-phosphate. beta-D-Glucose 6-phosphate + NAD+ <=> D-Glucono-1,5-lactone 6-phosphate + NADH + H+ (R10907, EC 1.1.1.363). Catalysed by glucose-6-phosphate 1-dehydrogenase: Osc7112_2819.
* alpha-D-Glucose 6-phosphate <=> beta-D-Fructose 6-phosphate (R02740, EC 5.3.1.9). Catalysed by glucose-6-phosphate isomerase: Osc7112_4888.
* alpha-D-Glucose 6-phosphate <=> D-Fructose 6-phosphate (R13199, EC 5.3.1.9). Catalysed by glucose-6-phosphate isomerase: Osc7112_4888.
* D-Glucose 6-phosphate <=> D-Glucose. ATP + D-Glucose <=> ADP + D-Glucose 6-phosphate (R00299, EC 2.7.1.2). Catalysed by glucokinase: Osc7112_0928; glucokinase: Osc7112_1102.
* D-Glucono-1,5-lactone <=> D-Gluconic acid. D-Glucono-1,5-lactone + H2O <=> D-Gluconic acid (R01519, EC 3.1.1.17). Catalysed by gluconolactonase: Osc7112_1292, Osc7112_1491.
* D-Gluconic acid <=> 6-Phospho-D-gluconate. ATP + D-Gluconic acid <=> ADP + 6-Phospho-D-gluconate (R01737, EC 2.7.1.12). Catalysed by gluconokinase: Osc7112_3401.
* D-Glucose 6-phosphate <=> D-Fructose 6-phosphate (R00771, EC 5.3.1.9). Catalysed by glucose-6-phosphate isomerase: Osc7112_4888.
* 1D-myo-Inositol 3-phosphate <=> myo-Inositol. 1D-myo-Inositol 3-phosphate + H2O <=> myo-Inositol + Orthophosphate (R01187, EC 3.1.3.25). Catalysed by myo-inositol-1(or 4)-monophosphatase: Osc7112_1077, Osc7112_2644.
* Starch <=> D-Glucose 1-phosphate. Starch + Orthophosphate <=> Amylose + D-Glucose 1-phosphate (R02111, EC 2.4.1.1). Catalysed by glycogen phosphorylase: Osc7112_0969; 4-alpha-glucanotransferase: Osc7112_0611.
* Starch <=> Maltose + Dextrin. Starch <=> Dextrin + Maltose (R02112, EC 3.2.1.1, 3.2.1.133). Catalysed by alpha-amylase: Osc7112_4710; cyclomaltodextrinase / maltogenic alpha-amylase / neopullulanase: Osc7112_2499; maltose alpha-D-glucosyltransferase / alpha-amylase: Osc7112_3947, Osc7112_5159.
* Maltodextrin <=> Maltose. Maltodextrin + H2O <=> Maltose (R11262, EC 3.2.1.1, 3.2.1.133). Catalysed by alpha-amylase: Osc7112_4710; cyclomaltodextrinase / maltogenic alpha-amylase / neopullulanase: Osc7112_2499; maltose alpha-D-glucosyltransferase / alpha-amylase: Osc7112_3947, Osc7112_5159.
* Succinate <=> Succinyl-CoA. ATP + Succinate + CoA <=> ADP + Orthophosphate + Succinyl-CoA (R00405, EC 6.2.1.5). Catalysed by succinyl-CoA synthetase alpha subunit: Osc7112_3680; succinyl-CoA synthetase beta subunit: Osc7112_3679.
* Succinate <=> Fumarate. Quinone + Succinate <=> Hydroquinone + Fumarate (R02164, EC 1.3.5.1). Catalysed by succinate dehydrogenase flavoprotein subunit: Osc7112_0753; succinate dehydrogenase iron-sulfur subunit: Osc7112_3332; succinate dehydrogenase cytochrome b subunit: Osc7112_2223.
* L-Threonine <=> Glycine. L-Threonine <=> Glycine + Acetaldehyde (R00751, EC 4.1.2.48). Catalysed by threonine aldolase: Osc7112_3824.
* L-Threonine <=> 2-Oxobutanoate. L-Threonine <=> 2-Oxobutanoate + Ammonia (R00996, EC 4.3.1.19). Catalysed by threonine dehydratase: Osc7112_3834.
* gamma-Carotene <=> Chlorobactene. gamma-Carotene + 2 Acceptor <=> Chlorobactene + 2 Reduced acceptor (R07541, EC 1.3.99.39). Catalysed by carotenoid phi-ring synthase / carotenoid chi-ring synthase: Osc7112_1537.
* (2'S)-Deoxymyxol 2'-alpha-L-fucoside <=> (3R,2'S)-Myxol 2'-alpha-L-fucoside (R07556, EC 1.14.13.-). Catalysed by beta-carotene hydroxylase: Osc7112_3932.
* Geranyl diphosphate <=> all-trans-Nonaprenyl diphosphate. Geranyl diphosphate + 7 Isopentenyl diphosphate <=> all-trans-Nonaprenyl diphosphate + 7 Diphosphate (R09250, EC 2.5.1.84). Catalysed by all-trans-nonaprenyl-diphosphate synthase: Osc7112_4458.
* beta-Carotene <=> Echinenone (R12179). Catalysed by beta-carotene ketolase (CrtO type): Osc7112_0265.
* Links Echinenone and 3'-Hydroxyechinenone. Echinenone + 2 Reduced ferredoxin + H+ + Oxygen <=> 3'-Hydroxyechinenone + 2 Oxidized ferredoxin + H2O (R07561, EC 1.14.13.-). Catalysed by beta-carotene hydroxylase: Osc7112_3932.
* Echinenone <=> Canthaxanthin (R12180). Catalysed by beta-carotene ketolase (CrtO type): Osc7112_0265.
* Zeaxanthin <=> Zeaxanthin diglucoside. Zeaxanthin + 2 UDP-glucose <=> Zeaxanthin diglucoside + 2 UDP (R07574, EC 2.4.1.276). Catalysed by zeaxanthin glucosyltransferase: Osc7112_5988, Osc7112_5989.
* Penicillin <=> Penicilloic acid. Penicillin + H2O <=> Penicilloic acid (R06363, EC 3.5.2.6). Catalysed by beta-lactamase class A: Osc7112_1623, Osc7112_2279, Osc7112_4119.
* Fe-coproporphyrin III <=> Coproporphyrin III. Fe-coproporphyrin III + 2 H+ <=> Coproporphyrin III + Fe2+ (R11329, EC 4.99.1.9). Catalysed by protoporphyrin/coproporphyrin ferrochelatase: Osc7112_1665, Osc7112_6122.
* Aminofructose 6-phosphate <=> Iminoerythrose 4-phosphate. Aminofructose 6-phosphate + D-Ribose 5-phosphate <=> Iminoerythrose 4-phosphate + Sedoheptulose 7-phosphate (R06590, EC 2.2.1.1). Catalysed by transketolase: Osc7112_6246.
* AMP <=> ADP. ATP + AMP <=> 2 ADP (R00127, EC 2.7.4.3). Catalysed by adenylate kinase: Osc7112_5251, Osc7112_5546.
* IMP <=> 1-(5'-Phosphoribosyl)-5-formamido-4-imidazolecarboxamide. IMP + H2O <=> 1-(5'-Phosphoribosyl)-5-formamido-4-imidazolecarboxamide (R01127, EC 3.5.4.10). Catalysed by phosphoribosylaminoimidazolecarboxamide formyltransferase / IMP cyclohydrolase: Osc7112_4703.
* IMP <=> Xanthosine 5'-phosphate. IMP + NAD+ + H2O <=> Xanthosine 5'-phosphate + NADH + H+ (R01130, EC 1.1.1.205). Catalysed by IMP dehydrogenase: Osc7112_1952.
* Xanthosine 5'-phosphate <=> Xanthosine. Xanthosine 5'-phosphate + H2O <=> Xanthosine + Orthophosphate (R02719, EC 3.1.3.5). Catalysed by 5'/3'-nucleotidase: Osc7112_3442, Osc7112_6083.
* L-Asparagine <=> L-Aspartate. L-Asparagine + H2O <=> L-Aspartate + Ammonia (R00485, EC 3.5.1.1). Catalysed by L-asparaginase: Osc7112_5053; L-asparaginase / beta-aspartyl-peptidase: Osc7112_4122.
* Sulfate <=> Adenylyl sulfate. ATP + Sulfate <=> Diphosphate + Adenylyl sulfate (R00529, EC 2.7.7.4). Catalysed by sulfate adenylyltransferase: Osc7112_3571.
* L-Asparagine <=> L-Aspartate. ATP + L-Aspartate + L-Glutamine + H2O <=> AMP + Diphosphate + L-Asparagine + L-Glutamate (R00578, EC 6.3.5.4). Catalysed by asparagine synthase (glutamine-hydrolysing): Osc7112_1001.
* Ethanol <=> Acetaldehyde. Ethanol + NADP+ <=> Acetaldehyde + NADPH + H+ (R00746, EC 1.1.1.2). Catalysed by alcohol dehydrogenase (NADP+): Osc7112_1698.
* Ethanol <=> Acetaldehyde. Ethanol + NAD+ <=> Acetaldehyde + NADH + H+ (R00754, EC 1.1.1.1). Catalysed by S-(hydroxymethyl)glutathione dehydrogenase / alcohol dehydrogenase: Osc7112_3909; acetaldehyde dehydrogenase / alcohol dehydrogenase: Osc7112_5389.
* 5-Phosphoribosylamine <=> 5-Phospho-alpha-D-ribose 1-diphosphate. 5-Phosphoribosylamine + Diphosphate + L-Glutamate <=> L-Glutamine + 5-Phospho-alpha-D-ribose 1-diphosphate + H2O (R01072, EC 2.4.2.14). Catalysed by amidophosphoribosyltransferase: Osc7112_5414.
* L-Leucine <=> 4-Methyl-2-oxopentanoate. L-Leucine + 2-Oxoglutarate <=> 4-Methyl-2-oxopentanoate + L-Glutamate (R01090, EC 2.6.1.42). Catalysed by branched-chain amino acid aminotransferase: Osc7112_3912.
* beta-D-Glucose <=> beta-D-Glucose 6-phosphate. ATP + beta-D-Glucose <=> ADP + beta-D-Glucose 6-phosphate (R01600, EC 2.7.1.2). Catalysed by glucokinase: Osc7112_0928; glucokinase: Osc7112_1102.
* beta-D-Glucose <=> beta-D-Glucose 6-phosphate. Polyphosphate + beta-D-Glucose <=> Polyphosphate + beta-D-Glucose 6-phosphate (R02187, EC 2.7.1.63). Catalysed by polyphosphate glucokinase: Osc7112_2505.
* Apo-[acyl-carrier protein] <=> Acyl-carrier protein. CoA + Apo-[acyl-carrier protein] <=> Adenosine 3',5'-bisphosphate + Acyl-carrier protein (R01625, EC 2.7.8.7). Catalysed by holo-[acyl-carrier protein] synthase: Osc7112_4975.
* alpha-D-Glucose <=> alpha-D-Glucose 6-phosphate. ATP + alpha-D-Glucose <=> ADP + alpha-D-Glucose 6-phosphate (R01786, EC 2.7.1.2). Catalysed by glucokinase: Osc7112_0928; glucokinase: Osc7112_1102.
* alpha-D-Glucose <=> alpha-D-Glucose 6-phosphate. Polyphosphate + alpha-D-Glucose <=> Polyphosphate + alpha-D-Glucose 6-phosphate (R02189, EC 2.7.1.63). Catalysed by polyphosphate glucokinase: Osc7112_2505.
* N-Acetylornithine <=> N-Acetyl-L-glutamate 5-semialdehyde. N-Acetylornithine + 2-Oxoglutarate <=> N-Acetyl-L-glutamate 5-semialdehyde + L-Glutamate (R02283, EC 2.6.1.11). Catalysed by acetylornithine/N-succinyldiaminopimelate aminotransferase: Osc7112_6144.
* Bilirubin <=> Biliverdin. Bilirubin + NAD+ <=> Biliverdin + NADH + H+ (R02391, EC 1.3.1.24). Catalysed by biliverdin reductase: Osc7112_4818.
* Bilirubin <=> Biliverdin. Bilirubin + NADP+ <=> Biliverdin + NADPH + H+ (R02393, EC 1.3.1.24). Catalysed by biliverdin reductase: Osc7112_4818.
* Prunasin <=> Mandelonitrile. Prunasin + H2O <=> Mandelonitrile + D-Glucose (R02558, EC 3.2.1.21). Catalysed by beta-glucosidase: Osc7112_5212.
* Prunasin <=> Amygdalin. Prunasin + D-Glucose <=> Amygdalin + H2O (R02985, EC 3.2.1.21). Catalysed by beta-glucosidase: Osc7112_5212.
* 5-Phosphoribosylamine <=> 5'-Phosphoribosylglycinamide. ATP + 5-Phosphoribosylamine + Glycine <=> ADP + Orthophosphate + 5'-Phosphoribosylglycinamide (R04144, EC 6.3.4.13). Catalysed by phosphoribosylamine---glycine ligase: Osc7112_5135.
* 5'-Phosphoribosylglycinamide <=> 5'-Phosphoribosyl-N-formylglycinamide. 10-Formyltetrahydrofolate + 5'-Phosphoribosylglycinamide <=> Tetrahydrofolate + 5'-Phosphoribosyl-N-formylglycinamide (R04325, EC 2.1.2.2). Catalysed by phosphoribosylglycinamide formyltransferase 1: Osc7112_4546.
* 5'-Phosphoribosyl-N-formylglycinamide <=> 2-(Formamido)-N1-(5'-phosphoribosyl)acetamidine. ATP + 5'-Phosphoribosyl-N-formylglycinamide + L-Glutamine + H2O <=> ADP + Orthophosphate + 2-(Formamido)-N1-(5'-phosphoribosyl)acetamidine + L-Glutamate (R04463, EC 6.3.5.3). Catalysed by phosphoribosylformylglycinamidine synthase subunit PurS: Osc7112_3644; phosphoribosylformylglycinamidine synthase subunit PurQ / glutaminase: Osc7112_3643; phosphoribosylformylglycinamidine synthase subunit PurL: Osc7112_5404.
* 2-(Formamido)-N1-(5'-phosphoribosyl)acetamidine <=> Aminoimidazole ribotide. ATP + 2-(Formamido)-N1-(5'-phosphoribosyl)acetamidine <=> ADP + Orthophosphate + Aminoimidazole ribotide (R04208, EC 6.3.3.1). Catalysed by phosphoribosylformylglycinamidine cyclo-ligase: Osc7112_2237.
* Aminoimidazole ribotide <=> 5-Carboxyamino-1-(5-phospho-D-ribosyl)imidazole. ATP + Aminoimidazole ribotide + HCO3- <=> ADP + Orthophosphate + 5-Carboxyamino-1-(5-phospho-D-ribosyl)imidazole (R07404, EC 6.3.4.18). Catalysed by 5-(carboxyamino)imidazole ribonucleotide synthase: Osc7112_5136.
* 5-Carboxyamino-1-(5-phospho-D-ribosyl)imidazole <=> 1-(5-Phospho-D-ribosyl)-5-amino-4-imidazolecarboxylate (R07405, EC 5.4.99.18). Catalysed by 5-(carboxyamino)imidazole ribonucleotide mutase: Osc7112_4236.
* 1-(5-Phospho-D-ribosyl)-5-amino-4-imidazolecarboxylate <=> 1-(5'-Phosphoribosyl)-5-amino-4-(N-succinocarboxamide)-imidazole. ATP + 1-(5-Phospho-D-ribosyl)-5-amino-4-imidazolecarboxylate + L-Aspartate <=> ADP + Orthophosphate + 1-(5'-Phosphoribosyl)-5-amino-4-(N-succinocarboxamide)-imidazole (R04591, EC 6.3.2.6). Catalysed by phosphoribosylaminoimidazole-succinocarboxamide synthase: Osc7112_4401.
* 1-(5'-Phosphoribosyl)-5-amino-4-(N-succinocarboxamide)-imidazole <=> 1-(5'-Phosphoribosyl)-5-amino-4-imidazolecarboxamide. 1-(5'-Phosphoribosyl)-5-amino-4-(N-succinocarboxamide)-imidazole <=> Fumarate + 1-(5'-Phosphoribosyl)-5-amino-4-imidazolecarboxamide (R04559, EC 4.3.2.2). Catalysed by adenylosuccinate lyase: Osc7112_1788.
* 1-(5'-Phosphoribosyl)-5-amino-4-imidazolecarboxamide <=> 1-(5'-Phosphoribosyl)-5-formamido-4-imidazolecarboxamide. 10-Formyltetrahydrofolate + 1-(5'-Phosphoribosyl)-5-amino-4-imidazolecarboxamide <=> Tetrahydrofolate + 1-(5'-Phosphoribosyl)-5-formamido-4-imidazolecarboxamide (R04560, EC 2.1.2.3). Catalysed by phosphoribosylaminoimidazolecarboxamide formyltransferase / IMP cyclohydrolase: Osc7112_4703.
* 2-Octaprenyl-3-methyl-5-hydroxy-6-methoxy-1,4-benzoquinone <=> Ubiquinone-8. 2-Octaprenyl-3-methyl-5-hydroxy-6-methoxy-1,4-benzoquinone + S-Adenosyl-L-methionine <=> Ubiquinone-8 + S-Adenosyl-L-homocysteine (R05614, EC 2.1.1.64). Catalysed by 2-polyprenyl-6-hydroxyphenyl methylase / 3-demethylubiquinone-9 3-methyltransferase: Osc7112_3696.
* Chlorophyllide <=> Protochlorophyllide. Chlorophyllide + NADP+ <=> Protochlorophyllide + NADPH + H+ (R03845, EC 1.3.1.33). Catalysed by protochlorophyllide reductase: Osc7112_5520.
* Chlorophyllide <=> Protochlorophyllide. Chlorophyllide + Oxidized ferredoxin + 2 ADP + 2 Orthophosphate <=> Protochlorophyllide + Reduced ferredoxin + 2 ATP + 2 H2O (R06282, EC 1.3.7.7). Catalysed by light-independent protochlorophyllide reductase subunit L: Osc7112_5030; light-independent protochlorophyllide reductase subunit N: Osc7112_5032; light-independent protochlorophyllide reductase subunit B: Osc7112_5075.
* Chlorophyllide <=> Chlorophyll a. Chlorophyllide + Phytyl diphosphate <=> Chlorophyll a + Diphosphate (R06284, EC 2.5.1.62). Catalysed by chlorophyll/bacteriochlorophyll a synthase: Osc7112_0816.
* Chlorophyllide b <=> Chlorophyll b. Chlorophyllide b + Phytyl diphosphate <=> Chlorophyll b + Diphosphate (R09067, EC 2.5.1.62). Catalysed by chlorophyll/bacteriochlorophyll a synthase: Osc7112_0816.
* Bacteriochlorophyllide a <=> Geranylgeranyl bacteriochlorophyllide a. Geranylgeranyl diphosphate + Bacteriochlorophyllide a <=> Geranylgeranyl bacteriochlorophyllide a + Diphosphate (R11514, EC 2.5.1.133). Catalysed by chlorophyll/bacteriochlorophyll a synthase: Osc7112_0816.
* Divinyl chlorophyllide a <=> Divinylprotochlorophyllide. Divinyl chlorophyllide a + NADP+ <=> Divinylprotochlorophyllide + NADPH + H+ (R06286, EC 1.3.1.33). Catalysed by protochlorophyllide reductase: Osc7112_5520.
* Bacteriochlorophyll a <=> Geranylgeranyl bacteriochlorophyllide a. Bacteriochlorophyll a + 3 NADP+ <=> Geranylgeranyl bacteriochlorophyllide a + 3 NADPH + 3 H+ (R11226, EC 1.3.1.111). Catalysed by geranylgeranyl diphosphate/geranylgeranyl-bacteriochlorophyllide a reductase: Osc7112_5726.
* UDP-glucose <=> D-Glucose 1-phosphate. UTP + D-Glucose 1-phosphate <=> Diphosphate + UDP-glucose (R00289, EC 2.7.7.9). Catalysed by UTP---glucose-1-phosphate uridylyltransferase: Osc7112_0195.
* D-Fructose <=> D-Fructose 6-phosphate. ATP + D-Fructose <=> ADP + D-Fructose 6-phosphate (R00760, EC 2.7.1.4). Catalysed by fructokinase: Osc7112_3400.
* Sucrose 6'-phosphate <=> Sucrose. Sucrose 6'-phosphate + H2O <=> Sucrose + Orthophosphate (R00805, EC 3.1.3.24). Catalysed by sucrose-6-phosphatase: Osc7112_3132.
* Sucrose <=> D-Fructose. Sucrose + H2O <=> D-Fructose + D-Glucose (R00801, EC 3.2.1.20). Catalysed by alpha-glucosidase: Osc7112_2591.
* Sucrose <=> UDP-glucose. UDP-glucose + D-Fructose <=> UDP + Sucrose (R00806, EC 2.4.1.13). Catalysed by sucrose synthase: Osc7112_4334.
* Links UDP-glucose and UDP-6-sulfoquinovose. UDP-glucose + Sulfite <=> UDP-6-sulfoquinovose + H2O (R05775, EC 3.13.1.1). Catalysed by UDP-sulfoquinovose synthase: Osc7112_1340.
* Prephytoene diphosphate <=> all-trans-Phytoene + Diphosphate (R07270, EC 2.5.1.32). Catalysed by 15-cis-phytoene synthase: Osc7112_5866.
* Enzyme N6-(dihydrolipoyl)lysine + NAD+ <=> Enzyme N6-(lipoyl)lysine + NADH + H+ (R07618, EC 1.8.1.4). Catalysed by dihydrolipoyl dehydrogenase: Osc7112_6179.

[Other genes on the map]
* Osc7112_1352: phosphate:acyl-(acyl carrier protein) acyltransferase [K03621; EC 2.3.1.274]

[Modules complete in this genome]
* Lysine biosynthesis, DAP aminotransferase pathway, aspartate => lysine (M00527)
* Tocopherol/tocotorienol biosynthesis, homogentisate + phytyl/geranylgeranyl-PP => tocopherol/tocotorienol (M00112)
* Valine/isoleucine biosynthesis, pyruvate => valine / 2-oxobutanoate => isoleucine (M00019)
* Cysteine biosynthesis, serine => cysteine (M00021)
* Tryptophan biosynthesis, chorismate => tryptophan (M00023)
* C10-C20 isoprenoid biosynthesis, bacteria (M00364)
* Threonine biosynthesis, aspartate => homoserine => threonine (M00018)
* Heme biosynthesis, plants and bacteria, glutamate => heme (M00121)
* C5 isoprenoid biosynthesis, non-mevalonate pathway (M00096)
* Lycopene biosynthesis, geranylgeranyl-PP => lycopene (M00097)
* Leucine biosynthesis, 2-oxoisovalerate => 2-oxoisocaproate (M00432)
* dTDP-L-Rha biosynthesis, Glc-1P => dTDP-L-Rha (M00793)
* Phylloquinone biosynthesis, chorismate (+ phytyl-PP) => phylloquinol (M00932)
* Ornithine-ammonia cycle (M00978)
* Zeaxanthin biosynthesis, lycopene => beta-carotene => zeaxanthin (M01045)

[Related pathways]
* Glycolysis / Gluconeogenesis; Citrate cycle (TCA cycle); Pentose phosphate pathway; Ascorbate and aldarate metabolism; Ubiquinone and other terpenoid-quinone biosynthesis; Arginine biosynthesis; Purine metabolism; Alanine, aspartate and glutamate metabolism; Glycine, serine and threonine metabolism; Monobactam biosynthesis; Cysteine and methionine metabolism; Valine, leucine and isoleucine degradation; Valine, leucine and isoleucine biosynthesis; Lysine biosynthesis; Penicillin and cephalosporin biosynthesis; Carbapenem biosynthesis; Histidine metabolism; Tryptophan metabolism; Phenylalanine, tyrosine and tryptophan biosynthesis; Novobiocin biosynthesis; Phenazine biosynthesis; Cyanoamino acid metabolism; Starch and sucrose metabolism; Streptomycin biosynthesis; Polyketide sugar unit biosynthesis; Acarbose and validamycin biosynthesis; Glycerophospholipid metabolism; Glyoxylate and dicarboxylate metabolism; Butanoate metabolism; Riboflavin metabolism; Pantothenate and CoA biosynthesis; Porphyrin metabolism; Terpenoid backbone biosynthesis; Carotenoid biosynthesis; Biosynthesis of various plant secondary metabolites; Biosynthesis of siderophore group nonribosomal peptides
